Tyrosine metabolism in Propionibacterium freudenreichii subsp. shermanii CIRM-BIA1
Subsystem of AGORA 1.03 Propionibacterium freudenreichii subsp. shermanii CIRM-BIA1, a genome-scale metabolic model of Propionibacterium freudenreichii subsp. shermanii CIRM-BIA1. It holds 4 reactions and 2 genes.

1. Arogenate dehydrogenase (NAD+)
   L-Arogenate + Nicotinamide adenine dinucleotide ⇌ carbon dioxide + Nicotinamide adenine dinucleotide - reduced + L-tyrosine  (cytosol)
   Genes: g.3231.peg.504

2. Arogenate dehydrogenase (NADP+)
   L-Arogenate + Nicotinamide adenine dinucleotide phosphate ⇌ carbon dioxide + Nicotinamide adenine dinucleotide phosphate - reduced + L-tyrosine  (cytosol)
   Genes: g.3231.peg.504

3. Tyrosine Transaminase, EC 2.6.1.1, 2.6.1.5, 2.6.1.57
   2-Oxoglutarate + L-tyrosine ⇌ 3-(4-hydroxyphenyl)pyruvate + L-glutamate(1-)  (cytosol)
   Genes: 754252.3.peg.1169

4. prephenate dehydrogenase, EC 1.3.1.12
   Nicotinamide adenine dinucleotide + Prephenate → 3-(4-hydroxyphenyl)pyruvate + carbon dioxide + Nicotinamide adenine dinucleotide - reduced  (cytosol)

Genes: g.3231.peg.504, 754252.3.peg.1169